Transport, extracellular in an organism or community that the file does not name
Subsystem of SRR9220158.asm1 (Gibbons-Lab/2021_microbiome_course_data), a genome-scale metabolic model of an organism or community that the file does not name. It holds 63 reactions and 74 genes.
The model file names no subsystems; reactions are grouped by the subsystem or pathway that their identifiers have in BiGG, VMH, KEGG or MetaCyc, so a group may be only a fragment of its pathway.

reaction | equation | compartment | EC | gene rule | PMID
ABUTt2r: 4 aminobutyrate reversible transport in via proton symport | 4-Aminobutanoate [extracellular space] + H+ [extracellular space] -> 4-Aminobutanoate [cytosol] + H+ [cytosol] | several | - | k141_114_336 | -
ACALDt: Acetaldehyde reversible transport | Acetaldehyde [extracellular space] <-> Acetaldehyde [cytosol] | several | - | none (spontaneous) | -
ACMANApts: N-acetyl-D-mannosamine transport via PTS | N-Acetyl-D-mannosamine [extracellular space] + Phosphoenolpyruvate [cytosol] -> N-Acetyl-D-mannosamine 6-phosphate [cytosol] + Pyruvate [cytosol] | several | - | k141_147_27 or k141_78_315 | -
ACtr: Acetate transporter | Acetate [extracellular space] -> Acetate [cytosol] | several | - | k141_78_187 | -
AKGt2r: 2 oxoglutarate reversible transport via symport | 2-Oxoglutarate [extracellular space] + H+ [extracellular space] -> 2-Oxoglutarate [cytosol] + H+ [cytosol] | several | - | k141_137_53 or k141_22_1 or k141_65_36 | -
ALAt2r: L alanine reversible transport via proton symport | L-Alanine [extracellular space] + H+ [extracellular space] -> L-Alanine [cytosol] + H+ [cytosol] | several | - | k141_101_62 or k141_144_95 or k141_78_190 | -
ALAt4: Alanine-Sodium symporter | L-Alanine [extracellular space] + Sodium [extracellular space] -> L-Alanine [cytosol] + Sodium [cytosol] | several | - | k141_101_62 or k141_77_9 or k141_78_190 | -
ARGt2r: L arganine reversible transport via proton symport | L-Arginine [extracellular space] + H+ [extracellular space] -> L-Arginine [cytosol] + H+ [cytosol] | several | - | k141_144_95 or k141_17_7 or k141_77_9 | -
ARGt5r: ARGtiDF | L-Arginine [extracellular space] <-> L-Arginine [cytosol] | several | - | k141_77_9 | -
BZt: Benzoate transport (diffusion) | Benzoate [extracellular space] <-> Benzoate [cytosol] | several | - | none (spontaneous) | -
CHLt2: Choline transport via proton symport | Choline [extracellular space] + H+ [extracellular space] -> Choline [cytosol] + H+ [cytosol] | several | - | k141_208_189 or k141_212_4 or k141_77_175 | -
CO2t: CO2 transporter via diffusion | CO2 [extracellular space] <-> CO2 [cytosol] | several | - | k141_219_80 (can also be spontaneous) | -
CYSt2r: L cysteine reversible transport via proton symport | L-Cysteine [extracellular space] + H+ [extracellular space] -> L-Cysteine [cytosol] + H+ [cytosol] | several | - | k141_208_118 | -
CYTDt4: Cytidine transport in via sodium symport | Cytidine [extracellular space] + Sodium [extracellular space] -> Cytidine [cytosol] + Sodium [cytosol] | several | - | k141_144_87 or k141_147_41 | -
DADNt2: Deoxyadenosine transport in via proton symport | Deoxyadenosine [extracellular space] + H+ [extracellular space] -> Deoxyadenosine [cytosol] + H+ [cytosol] | several | - | k141_144_87 or k141_147_41 | -
DCYTt2: Deoxycytidine transport in via proton symport | Deoxycytidine [extracellular space] + H+ [extracellular space] -> Deoxycytidine [cytosol] + H+ [cytosol] | several | - | k141_144_87 or k141_144_90 or k141_147_41 | -
DGSNt2: Deoxyguanosine transport in via proton symport | Deoxyguanosine [extracellular space] + H+ [extracellular space] -> Deoxyguanosine [cytosol] + H+ [cytosol] | several | - | k141_147_41 | -
DINSt2: Deoxyinosine transport in via proton symport | Deoxyinosine [extracellular space] + H+ [extracellular space] -> Deoxyinosine [cytosol] + H+ [cytosol] | several | - | k141_147_41 | -
DRIBabc: Deoxyribose transport via ABC system | ATP [cytosol] + Deoxyribose [extracellular space] + H2O [cytosol] -> ADP [cytosol] + Deoxyribose [cytosol] + H+ [cytosol] + Phosphate [cytosol] | several | - | k141_64_83 and k141_64_84 and k141_64_85 and k141_64_86 | -
DURIt2: Deoxyuridine transport in via proton symport | Deoxyuridine [extracellular space] + H+ [extracellular space] -> Deoxyuridine [cytosol] + H+ [cytosol] | several | - | k141_144_87 or k141_147_41 | -
D_LACt2: D lactate transport via proton symport | H+ [extracellular space] + D-Lactate [extracellular space] -> H+ [cytosol] + D-Lactate [cytosol] | several | - | k141_131_40 | -
ETHAt: Ethanolamine transport via diffusion  extracellular | Ethanolamine [extracellular space] <-> Ethanolamine [cytosol] | several | - | k141_147_1 | -
FE2t: Iron  II  transport | Fe2+ [extracellular space] -> Fe2+ [cytosol] | several | - | k141_123_33 or k141_46_12 or k141_46_148 or k141_71_81 | -
FORt: Formate transport via diffusion | Formate [cytosol] -> Formate [extracellular space] | several | - | k141_219_106 | -
FRUpts2: Fructose transport via PEP:Pyr PTS (f6p generating) | D-Fructose [extracellular space] + Phosphoenolpyruvate [cytosol] -> D-Fructose 6-phosphate [cytosol] + Pyruvate [cytosol] | several | - | k141_144_84 or (k141_137_119 and k141_208_207) or (k141_137_121 and k141_144_84) or (k141_71_119 and k141_71_120) or (k141_137_118 and k141_181_15 and k141_208_207) or (k141_137_119 and k141_181_14 and k141_208_207) or (k141_137_119 and k141_181_14 and k141_208_205 and k141_208_207) | -
FUMt2_2: Fumarate transport via proton symport (2 H) | Fumarate [extracellular space] + 2 H+ [extracellular space] -> Fumarate [cytosol] + 2 H+ [cytosol] | several | - | k141_23_8 | -
GLCt2: D-glucose transport in via proton symport | D-Glucose [extracellular space] + H+ [extracellular space] -> D-Glucose [cytosol] + H+ [cytosol] | several | - | k141_114_197 or k141_64_16 | -
GLNt2r: L glutamine reversible transport via proton symport | L-Glutamine [extracellular space] + H+ [extracellular space] -> L-Glutamine [cytosol] + H+ [cytosol] | several | - | k141_144_95 | -
GLYALDt: Glyceraldehyde facilitated diffusion | D-Glyceraldehyde [extracellular space] <-> D-Glyceraldehyde [cytosol] | several | - | k141_219_80 or k141_71_94 | -
GLYCLTt2r: Glycolate transport via proton symport, reversible | Glycolate [extracellular space] + H+ [extracellular space] -> Glycolate [cytosol] + H+ [cytosol] | several | - | k141_131_40 or k141_159_58 | -
GLYCt: Glycerol transport via channel | Glycerol [cytosol] <-> Glycerol [extracellular space] | several | - | k141_219_80 or k141_71_94 | -
GLYt2r: Glycine reversible transport via proton symport | Glycine [extracellular space] + H+ [extracellular space] -> Glycine [cytosol] + H+ [cytosol] | several | - | k141_101_62 or k141_123_51 or k141_144_95 or k141_78_190 | -
GLYt4: Glycine transport via sodium symport | Glycine [extracellular space] + Sodium [extracellular space] -> Glycine [cytosol] + Sodium [cytosol] | several | - | k141_78_190 | -
GUAt: Guanine transport | Guanine [extracellular space] <-> Guanine [cytosol] | several | - | k141_77_21 | -
GUAt2r: Guanine reversible transport via proton symport | Guanine [extracellular space] + H+ [extracellular space] -> Guanine [cytosol] + H+ [cytosol] | several | - | k141_2_6 or k141_64_49 | -
H2Ot: H2O transport via diffusion | H2O [extracellular space] <-> H2O [cytosol] | several | - | k141_219_80 or k141_64_16 or k141_71_94 (can also be spontaneous) | -
HXANt2r: Hypoxanthine reversible transport via proton symport | H+ [extracellular space] + Hypoxanthine [extracellular space] -> H+ [cytosol] + Hypoxanthine [cytosol] | several | - | k141_2_6 or k141_64_49 | -
LYSt2r: L lysine reversible transport via proton symport | H+ [extracellular space] + L-Lysine [extracellular space] -> H+ [cytosol] + L-Lysine [cytosol] | several | - | k141_144_95 | -
LYSt5r: LYStiDF | L-Lysine [extracellular space] <-> L-Lysine [cytosol] | several | - | k141_144_95 or k141_77_9 | -
L_LACt2r: L lactate reversible transport via proton symport | H+ [extracellular space] + L-Lactate [extracellular space] -> H+ [cytosol] + L-Lactate [cytosol] | several | - | k141_131_40 or k141_159_58 or k141_94_19 | -
MALTTTRabc: Maltotetraose transport via ABC system | ATP [cytosol] + H2O [cytosol] + Maltotetraose [extracellular space] -> ADP [cytosol] + H+ [cytosol] + Maltotetraose [cytosol] + Phosphate [cytosol] | several | 3.6.3 | k141_181_27 and k141_181_28 and k141_181_29 | -
MALTt2: Maltose transport in via proton symport | H+ [extracellular space] + Maltose [extracellular space] -> H+ [cytosol] + Maltose [cytosol] | several | - | k141_78_152 | -
MALt2_2: Malate transport via proton symport (2 H) | 2 H+ [extracellular space] + L-Malate [extracellular space] -> 2 H+ [cytosol] + L-Malate [cytosol] | several | - | k141_23_8 | -
MANt2: D mannose transport in via proton symport | H+ [extracellular space] + D-Mannose [extracellular space] -> H+ [cytosol] + D-Mannose [cytosol] | several | - | k141_114_35 or k141_78_152 | -
NAt: Sodium transport (uniport) | Sodium [extracellular space] -> Sodium [cytosol] | several | - | k141_181_60 or k141_64_16 | -
NAt3_1: Sodium proton antiporter  HNA is 11 | H+ [extracellular space] + Sodium [cytosol] -> H+ [cytosol] + Sodium [extracellular space] | several | - | k141_147_142 or k141_181_60 or k141_77_16 or k141_78_181 | -
NH4t: Ammonia reversible transport | Ammonium [extracellular space] <-> Ammonium [cytosol] | several | - | k141_71_94 or k141_77_42 | -
NMNTP: Nmntp | H+ [extracellular space] + NMN [extracellular space] -> H+ [cytosol] + NMN [cytosol] | several | - | k141_65_55 | -
PIt2r: Phosphate reversible transport via symport | H+ [extracellular space] + Phosphate [extracellular space] -> H+ [cytosol] + Phosphate [cytosol] | several | - | k141_114_227 or k141_131_59 | -
PNTOt2: Pantothenate reversible transport via proton symport | H+ [extracellular space] + (R)-Pantothenate [extracellular space] -> H+ [cytosol] + (R)-Pantothenate [cytosol] | several | - | k141_181_62 | -
PROt2r: L proline reversible transport via proton symport | H+ [extracellular space] + L-Proline [extracellular space] -> H+ [cytosol] + L-Proline [cytosol] | several | - | k141_137_234 or k141_181_101 or k141_191_60 or k141_22_1 or k141_77_93 | -
PROt4: Na+/Proline-L symporter | Sodium [extracellular space] + L-Proline [extracellular space] -> Sodium [cytosol] + L-Proline [cytosol] | several | - | k141_191_60 | -
PYRt2: Pyruvate transport in via proton symport | H+ [extracellular space] + Pyruvate [extracellular space] -> H+ [cytosol] + Pyruvate [cytosol] | several | - | k141_114_227 | -
SUCCt2r: Succinate transport via proton symport | H+ [extracellular space] + Succinate [extracellular space] -> H+ [cytosol] + Succinate [cytosol] | several | - | k141_181_129 or k141_23_8 or k141_65_36 | -
THMDt4: Thymidine transport in via sodium symport | Sodium [extracellular space] + Thymidine [extracellular space] -> Sodium [cytosol] + Thymidine [cytosol] | several | - | k141_144_87 or k141_147_41 | -
THYMt: Thymine reversible transport via facilated diffusion | Thymine [extracellular space] <-> Thymine [cytosol] | several | - | k141_77_21 | -
URAt: Uracil transport via facilated diffusion | Uracil [extracellular space] <-> Uracil [cytosol] | several | - | k141_161_11 or k141_77_21 | -
UREAt: Urea transport via facilitate diffusion | Urea [extracellular space] <-> Urea [cytosol] | several | - | k141_219_80 or k141_64_16 or k141_71_94 | -
URIt2: Uridine transport in via proton symport | H+ [extracellular space] + Uridine [extracellular space] -> H+ [cytosol] + Uridine [cytosol] | several | - | k141_144_87 or k141_144_90 or k141_147_41 | -
XYLt: D xylose reversible transport | D-Xylose [extracellular space] <-> D-Xylose [cytosol] | several | - | k141_31_2 or (k141_137_126 and k141_208_205 and k141_208_207) | -
ORNt: Ornithine transport via diffusion | Ornithine [extracellular space] <-> Ornithine [cytosol] | several | - | k141_77_9 | -
PTRCORNt7: Putrescine/ornithine antiporter | Ornithine [cytosol] + Putrescine [extracellular space] <-> Ornithine [extracellular space] + Putrescine [cytosol] | several | - | k141_181_132 | -
ORNt2r: Orntithine reversible transport in via proton symport | H+ [extracellular space] + Ornithine [extracellular space] -> H+ [cytosol] + Ornithine [cytosol] | several | - | k141_144_95 | -